A KEGG organism pathway
Organism: Pasteurella multocida subsp. multocida HN06 (Prokaryotes > Bacteria > other Gammaproteobacteria > Pasteurella)
The steps and any description are KEGG's general ones. This genome's genes are matched to them by orthology.

[Reaction sequence 1]
Step 1: Pyruvate + Thiamin diphosphate => 2-(alpha-Hydroxyethyl)thiamine diphosphate. Pyruvate + Thiamin diphosphate <=> 2-(alpha-Hydroxyethyl)thiamine diphosphate + CO2 (R00014, EC 1.2.4.1). Catalysed by pyruvate dehydrogenase E1 component: aceE (PMCN06_0973).
Step 2: 2-(alpha-Hydroxyethyl)thiamine diphosphate + Enzyme N6-(lipoyl)lysine <=> [Dihydrolipoyllysine-residue acetyltransferase] S-acetyldihydrolipoyllysine + Thiamin diphosphate (R03270, EC 1.2.4.1). Catalysed by pyruvate dehydrogenase E1 component: aceE.
Step 3: [Dihydrolipoyllysine-residue acetyltransferase] S-acetyldihydrolipoyllysine <=> Acetyl-CoA + Enzyme N6-(dihydrolipoyl)lysine. Acetyl-CoA + Enzyme N6-(dihydrolipoyl)lysine <=> CoA + [Dihydrolipoyllysine-residue acetyltransferase] S-acetyldihydrolipoyllysine (R02569, EC 2.3.1.12). Catalysed by pyruvate dehydrogenase E2 component (dihydrolipoyllysine-residue acetyltransferase): aceF (PMCN06_0972).
  Alternative to steps 1-3: Pyruvate => Acetyl-CoA. Pyruvate + CoA + NAD+ <=> Acetyl-CoA + CO2 + NADH + H+ (R00209, EC 1.2.1.104). Catalysed by pyruvate dehydrogenase E1 component: aceE; dihydrolipoyl dehydrogenase: pdhD (PMCN06_0971); pyruvate dehydrogenase E2 component (dihydrolipoyllysine-residue acetyltransferase): aceF.
Step 4: Enzyme N6-(dihydrolipoyl)lysine <=> Enzyme N6-(lipoyl)lysine. Enzyme N6-(dihydrolipoyl)lysine + NAD+ <=> Enzyme N6-(lipoyl)lysine + NADH + H+ (R07618, EC 1.8.1.4). Catalysed by dihydrolipoyl dehydrogenase: pdhD.

[Reaction sequence 2]
Step 1: Acetyl-CoA <=> Acetyl phosphate. Acetyl-CoA + Orthophosphate <=> CoA + Acetyl phosphate (R00230, EC 2.3.1.8). Catalysed by phosphate acetyltransferase: pta (PMCN06_0764).
Step 2: Acetyl phosphate <=> Acetate. ATP + Acetate <=> ADP + Acetyl phosphate (R00315, EC 2.7.2.1). Catalysed by acetate kinase: ackA (PMCN06_0763).

[Reaction sequence 3]
Step 1: Phosphoenolpyruvate + CO2 => Oxaloacetate. Orthophosphate + Oxaloacetate <=> H2O + Phosphoenolpyruvate + CO2 (R00345, EC 4.1.1.31). Catalysed by phosphoenolpyruvate carboxylase: ppc (PMCN06_0576).
Step 2: Oxaloacetate <=> (S)-Malate. (S)-Malate + NAD+ <=> Oxaloacetate + NADH + H+ (R00342, EC 1.1.1.37). Catalysed by malate dehydrogenase: mdh (PMCN06_0580).

[Further reactions]
  (S)-Malate <=> Pyruvate + CO2. (S)-Malate + NADP+ <=> Pyruvate + CO2 + NADPH + H+ (R00216, EC 1.1.1.40). Catalysed by malate dehydrogenase (oxaloacetate-decarboxylating)(NADP+): maeB (PMCN06_1308).
  Phosphoenolpyruvate => Pyruvate. ATP + Pyruvate <=> ADP + Phosphoenolpyruvate (R00200, EC 2.7.1.40). Catalysed by pyruvate kinase: pykA (PMCN06_0683).
  Acetyl phosphate => Acetate. Acetyl phosphate + H2O <=> Acetate + Orthophosphate (R00317, EC 3.6.1.7). Catalysed by acylphosphatase: acyP (PMCN06_0415).
  Acetyl-CoA + Formate <=> Pyruvate. Acetyl-CoA + Formate <=> CoA + Pyruvate (R00212, EC 2.3.1.54). Catalysed by formate C-acetyltransferase: pflB (PMCN06_1232).
  Acetate <=> Acetyl adenylate. ATP + Acetate <=> Diphosphate + Acetyl adenylate (R00316, EC 6.2.1.1). Catalysed by acetyl-CoA synthetase: acsA (PMCN06_0754).
  Acetyl adenylate <=> Acetyl-CoA. Acetyl adenylate + CoA <=> AMP + Acetyl-CoA (R00236, EC 6.2.1.1). Catalysed by acetyl-CoA synthetase: acsA.
  Acetyl-CoA => Malonyl-CoA. ATP + Acetyl-CoA + HCO3- <=> ADP + Orthophosphate + Malonyl-CoA (R00742, EC 6.4.1.2). Catalysed by acetyl-CoA carboxylase, biotin carboxylase subunit: accC (PMCN06_0137); acetyl-CoA carboxylase carboxyl transferase subunit alpha: accA (PMCN06_1001); acetyl-CoA carboxylase carboxyl transferase subunit beta: accD (PMCN06_0666); acetyl-CoA carboxylase biotin carboxyl carrier protein: accB (PMCN06_0136).
  Acetyl-CoA => alpha-Isopropylmalate. alpha-Isopropylmalate + CoA <=> Acetyl-CoA + 3-Methyl-2-oxobutanoic acid + H2O (R01213, EC 2.3.3.13). Catalysed by 2-isopropylmalate synthase: leuA (PMCN06_1360).
  Oxaloacetate <=> Phosphoenolpyruvate. ATP + Oxaloacetate <=> ADP + Phosphoenolpyruvate + CO2 (R00341, EC 4.1.1.49). Catalysed by phosphoenolpyruvate carboxykinase (ATP): pckA (PMCN06_1804).
  Phosphoenolpyruvate => Pyruvate. Nucleoside triphosphate + Pyruvate <=> NDP + Phosphoenolpyruvate (R02320, EC 2.7.1.40). Catalysed by pyruvate kinase: pykA.
  Oxaloacetate => Pyruvate. Oxaloacetate + 2 Sodium cation <=> Pyruvate + CO2 + 2 Sodium cation (R12212, EC 7.2.4.2). Catalysed by oxaloacetate decarboxylase (Na+ extruding) subunit alpha: oadA (PMCN06_1680); oxaloacetate decarboxylase (Na+ extruding) subunit gamma: oadG (PMCN06_1679); carboxybiotin decarboxylase: oadB (PMCN06_1681).
  (S)-Malate <=> Fumarate. (S)-Malate <=> Fumarate + H2O (R01082, EC 4.2.1.2). Catalysed by fumarate hydratase, class II: fumC (PMCN06_0896).
  Fumarate => Succinate. Quinone + Succinate <=> Hydroquinone + Fumarate (R02164, EC 1.3.5.1). Catalysed by succinate dehydrogenase flavoprotein subunit: frdA (PMCN06_1099); succinate dehydrogenase iron-sulfur subunit: frdB (PMCN06_1100); succinate dehydrogenase subunit C: frdC (PMCN06_1101); succinate dehydrogenase subunit D: frdD (PMCN06_1102).
  (S)-Lactate => Pyruvate. (S)-Lactate + 2 Ferricytochrome c <=> Pyruvate + 2 Ferrocytochrome c + 2 H+ (R00196, EC 1.1.2.3). Catalysed by L-lactate dehydrogenase (cytochrome): lldD (PMCN06_1005).
  Acetaldehyde <=> Acetyl-CoA. Acetaldehyde + CoA + NAD+ <=> Acetyl-CoA + NADH + H+ (R00228, EC 1.2.1.10). Catalysed by acetaldehyde dehydrogenase / alcohol dehydrogenase: adhE (PMCN06_1717).
  Ethanol <=> Acetaldehyde. Ethanol + NAD+ <=> Acetaldehyde + NADH + H+ (R00754, EC 1.1.1.1). Catalysed by acetaldehyde dehydrogenase / alcohol dehydrogenase: adhE.
  (R)-S-Lactoylglutathione => (R)-Lactate. (R)-S-Lactoylglutathione + H2O <=> Glutathione + (R)-Lactate (R01736, EC 3.1.2.6). Catalysed by hydroxyacylglutathione hydrolase: gloB (PMCN06_0747), PMCN06_1020.
  (R)-S-Lactoylglutathione <=> Methylglyoxal. (R)-S-Lactoylglutathione <=> Glutathione + Methylglyoxal (R02530, EC 4.4.1.5). Catalysed by lactoylglutathione lyase: gloA (PMCN06_0243).

[Compounds on the reference map, across all species]
Pyruvate; Acetyl-CoA; Acetate; Oxaloacetate; Succinate; Formate; Thiamin diphosphate; Phosphoenolpyruvate; Malonyl-CoA; Acetaldehyde; Fumarate; (S)-Malate; (S)-Lactate; Acetyl phosphate; (R)-Lactate; Acetoacetyl-CoA; (S)-Lactaldehyde; Ethanol; Methylglyoxal; (R)-Lactaldehyde; (R)-2-Hydroxybutane-1,2,4-tricarboxylate; (R)-2-Ethylmalate; alpha-Isopropylmalate; Acetylenedicarboxylate; (R)-S-Lactoylglutathione; 2-Hydroxyethylenedicarboxylate; 2-(alpha-Hydroxyethyl)thiamine diphosphate; Acetyl adenylate; 2-Propylmalate; Enzyme N6-(lipoyl)lysine; Enzyme N6-(dihydrolipoyl)lysine; [Dihydrolipoyllysine-residue acetyltransferase] S-acetyldihydrolipoyllysine

The pathway described above: Pyruvate metabolism - Pasteurella multocida subsp. multocida HN06
KEGG pathway pmv00620
Class: Metabolism > Carbohydrate metabolism

[Modules complete in this genome]
  Phosphate acetyltransferase-acetate kinase pathway, acetyl-CoA => acetate (M00579)
  CAM (Crassulacean acid metabolism), dark (M00168)
  Pyruvate oxidation, pyruvate => acetyl-CoA (M00307)

[Related pathways]
  Glycolysis / Gluconeogenesis; Citrate cycle (TCA cycle); Fatty acid biosynthesis; Alanine, aspartate and glutamate metabolism; Glycine, serine and threonine metabolism; Valine, leucine and isoleucine biosynthesis; Lysine biosynthesis; Glyoxylate and dicarboxylate metabolism; Propanoate metabolism; Butanoate metabolism; Nicotinate and nicotinamide metabolism
